Heme synthesis in Salmonella enterica subsp enterica serovar Newport str Shandong 3
Subsystem of AGORA2 Salmonella enterica subsp enterica serovar Newport str Shandong 3, a genome-scale metabolic model of Salmonella enterica subsp enterica serovar Newport str Shandong 3, version 2.01. It holds 9 reactions and 11 genes.

1. Ferrochelatase, Cytosol (FCLTc)
   Fe2+ + Protoporphyrin => 2 proton + Protoheme  (cytosol)
   Genes: G207_RS40670
   MetaNetX MNXR70157

2. Heme O synthase (HEMEOS), EC 2.5.1.-
   Farnesyl diphosphate + Water + Protoheme => Heme O + Diphosphate  (cytosol)
   Genes: G207_RS40430
   MetaNetX MNXR83103

3. glutamate-1-semialdehyde aminotransferase (G1SAT), EC 5.4.3.8
   L-Glutamate 1-semialdehyde <=> 5-Amino-4-oxopentanoate  (cytosol)
   Genes: G207_RS41935
   MetaNetX MNXR2422

4. Porphobilinogen Synthase (PPBNGS), EC 4.2.1.24
   2 5-Amino-4-oxopentanoate => 2 Water + proton + Porphobilinogen  (cytosol)
   Genes: G207_RS40090
   Rhea 24067; KEGG R00036; MetaNetX MNXR103095

5. Hydroxymethylbilane Synthase (HMBS), EC 2.5.1.61, 4.3.1.8
   Water + 4 Porphobilinogen => Hydroxymethylbilane + 4 Ammonium  (cytosol)
   Genes: G207_RS45240
   Rhea 13188; KEGG R00084; MetaNetX MNXR100658

6. Uroporphyrinogen-Iii Synthase (UPP3S), EC 4.2.1.75
   Hydroxymethylbilane => Water + Uroporphyrinogen III  (cytosol)
   Genes: (WP_000025490.1 or G207_RS45235) or (G207_RS40080 or WP_001272701.1)
   KEGG R03165; MetaNetX MNXR105139

7. Uroporphyrinogen Decarboxylase (Uroporphyrinogen Iii) (UPPDC1), EC 4.1.1.37
   4 proton + Uroporphyrinogen III => 4 Carbon dioxide + Coproporphyrinogen III  (cytosol)
   Genes: G207_RS46110
   KEGG R03197; MetaNetX MNXR105140

8. Coproporphyrinogen Oxidase (O2 Required) (CPPPGO), EC 1.3.3.3
   Coproporphyrinogen III + 2 proton + O2 => 2 Carbon dioxide + 2 Water + Protoporphyrinogen IX  (cytosol)
   Genes: G207_RS38720
   Rhea 18260; KEGG R03220; MetaNetX MNXR96880

9. uroporphyrinogen decarboxylase (uroporphyrinogen I) (UPPDC2b), EC 4.1.1.37
   UroporphyrinogenI + 4 proton => 4 Carbon dioxide + Coproporphyrinogen I  (cytosol)
   Genes: G207_RS46110
   MetaNetX MNXR5289

Genes: G207_RS38720, G207_RS40670, G207_RS41935, G207_RS40430, G207_RS45240, G207_RS40090, WP_000025490.1, G207_RS45235, G207_RS40080, WP_001272701.1, G207_RS46110